A KEGG organism pathway
Organism: Mycobacterium intracellulare subsp. intracellulare (Prokaryotes > Bacteria > Actinomycetota > Mycobacterium)
The steps and any description are KEGG's general ones. This genome's genes are matched to them by orthology.

## Reactions
* Propanoyl-CoA <=> Propenoyl-CoA. Propanoyl-CoA + Oxygen <=> Propenoyl-CoA + Hydrogen peroxide (R12356, EC 1.3.3.6). Catalysed by acyl-CoA oxidase: MIP_02874.
* Propenoyl-CoA <=> 3-Hydroxypropionyl-CoA. 3-Hydroxypropionyl-CoA <=> Propenoyl-CoA + H2O (R03045, EC 4.2.1.17). Catalysed by enoyl-CoA hydratase: MIP_01775, MIP_02461, MIP_04675, MIP_05653; 3-hydroxyacyl-CoA dehydrogenase / enoyl-CoA hydratase / 3-hydroxybutyryl-CoA epimerase: MIP_01435.
* 3-Oxopropanoate => Acetyl-CoA. 3-Oxopropanoate + CoA + NAD+ <=> Acetyl-CoA + CO2 + NADH + H+ (R00705, EC 1.2.1.18, 1.2.1.27). Catalysed by malonate-semialdehyde dehydrogenase (acetylating) / methylmalonate-semialdehyde dehydrogenase: MIP_06468.
* 3-Oxopropanoate => Acetyl-CoA. 3-Oxopropanoate + CoA + NADP+ <=> Acetyl-CoA + CO2 + NADPH + H+ (R00706, EC 1.2.1.18). Catalysed by malonate-semialdehyde dehydrogenase (acetylating) / methylmalonate-semialdehyde dehydrogenase: MIP_06468.
* beta-Alanine <=> 3-Oxopropanoate. beta-Alanine + 2-Oxoglutarate <=> 3-Oxopropanoate + L-Glutamate (R00908, EC 2.6.1.19). Catalysed by 4-aminobutyrate aminotransferase / (S)-3-amino-2-methylpropionate transaminase / 5-aminovalerate transaminase: MIP_04971.
* beta-Alanine => Pantothenate. ATP + (R)-Pantoate + beta-Alanine <=> AMP + Diphosphate + Pantothenate (R02473, EC 6.3.2.1). Catalysed by pantoate--beta-alanine ligase: MIP_00889.
* L-Aspartate => beta-Alanine. L-Aspartate <=> beta-Alanine + CO2 (R00489, EC 4.1.1.11, 4.1.1.15). Catalysed by aspartate 1-decarboxylase: MIP_00890; glutamate decarboxylase: MIP_06405.
* 3-Aminopropanal => beta-Alanine. 3-Aminopropanal + NAD+ + H2O <=> beta-Alanine + NADH + H+ (R00904, EC 1.2.1.3). Catalysed by aldehyde dehydrogenase (NAD+): MIP_07359, MIP_07531, MIP_01087, MIP_00227, MIP_07612, MIP_05100, MIP_02677, MIP_01892, MIP_01987, MIP_01378, MIP_02362.
* 4-Aminobutyraldehyde => 4-Aminobutanoate. 4-Aminobutyraldehyde + NAD+ + H2O <=> 4-Aminobutanoate + NADH + H+ (R02549, EC 1.2.1.3). Catalysed by aldehyde dehydrogenase (NAD+): MIP_07359, MIP_07531, MIP_01087, MIP_00227, MIP_07612, MIP_05100, MIP_02677, MIP_01892, MIP_01987, MIP_01378, MIP_02362.

## Compounds on the reference map, across all species
Acetyl-CoA; L-Aspartate; Malonyl-CoA; beta-Alanine; Propanoyl-CoA; Uracil; L-Histidine; 3-Oxopropanoate; Spermidine; 4-Aminobutanoate; Malonate; Carnosine; 5,6-Dihydrouracil; 4-Aminobutyraldehyde; Spermine; Propynoate; Pantothenate; Propenoyl-CoA; 1,3-Diaminopropane; 3-Hydroxypropanoate; N-Acetyl-beta-alanine; beta-Alanyl-N(pi)-methyl-L-histidine; beta-Alanyl-CoA; 3-Ureidopropionate; D-4'-Phosphopantothenate; Quinolinate; beta-Alanyl-L-arginine; beta-Alanyl-L-lysine; 3-Aminopropanal; 3-Hydroxypropionyl-CoA; beta-Nitropropanoate; 3-Aminopropiononitrile

This pathway is beta-Alanine metabolism - Mycobacterium intracellulare subsp. intracellulare.
KEGG pathway mid00410
Class: Metabolism > Metabolism of other amino acids

## Related pathways
* Fatty acid biosynthesis; Pyrimidine metabolism; Alanine, aspartate and glutamate metabolism; Arginine and proline metabolism; Cyanoamino acid metabolism; Propanoate metabolism; Pantothenate and CoA biosynthesis
